MetaCyc:D-galactose detoxification in an organism or community that the file does not name
Subsystem of Model Exported from COBRA Toolbox (emilpaulitz/PCM), a genome-scale metabolic model of an organism or community that the file does not name. It holds 6 reactions and 1 gene.

- Uridine triphosphate + alpha-D-Galactose 1-phosphate + 0.44804 prot_standard → Diphosphate, Pyrophosphate + UDP-alpha-D-galactose + H+, proton in the chloroplast. UTP:alpha-D-galactose-1-phosphate uridylyltransferase (EC 2.7.7.10, 2.7.7.64), no gene assigned. Evidence and GPR from Uniprot or BRENDA
- Diphosphate, Pyrophosphate + UDP-alpha-D-galactose + H+, proton + 0.44804 prot_standard → Uridine triphosphate + alpha-D-Galactose 1-phosphate in the chloroplast. UTP:alpha-D-galactose-1-phosphate uridylyltransferase (reversible) (EC 2.7.7.10, 2.7.7.64), no gene assigned. Evidence and GPR from Uniprot or BRENDA
- Adenosine 5-diphosphate + alpha-D-Galactose 1-phosphate + 0.44804 prot_standard → Adenosine 5-triphosphate + H+, proton + alpha-D-Galactose in the chloroplast. ATP:alpha-D-galactose 1-phosphotransferase (reversible) (EC 2.7.1.6), no gene assigned. Evidence and GPR from Uniprot or BRENDA
- Adenosine 5-triphosphate + H+, proton + alpha-D-Galactose + 0.44804 prot_standard → Adenosine 5-diphosphate + alpha-D-Galactose 1-phosphate in the chloroplast. ATP:alpha-D-galactose 1-phosphotransferase (EC 2.7.1.6), no gene assigned. Evidence and GPR from Uniprot or BRENDA
- UDP-alpha-D-galactose + 0.189315 prot_G00598 → UDP-Glucose in the chloroplast. UDPG epimerase (reversible) (EC 5.1.3.2), encoded by ATBur_0_2G37750.
- UDP-Glucose + 0.189315 prot_G00598 → UDP-alpha-D-galactose in the chloroplast. UDPG epimerase (EC 5.1.3.2), encoded by ATBur_0_2G37750.